C_symbiosum (DriesClose/Validation-PaRMMoSaHN): L-asparagine degradation II
Organism: an organism or community that the file does not name
3 reactions and 1 gene.

reaction | equation | compartment | EC | gene rule | PMID
rxn00200_c0: 2-Oxoglutaramate amidohydrolase | H2O + 2-Oxoglutaramate => NH3 + 2-Oxoglutarate | cytosol | 3.5.1.3 | NOEMGP_08255 | -
rxn00254_c0: 2-Oxosuccinamate amidohydrolase | H2O + 2-Oxosuccinamate => NH3 + Oxaloacetate | cytosol | 3.5.1.3 | NOEMGP_08255 | -
rxn06489_c0: Monoamide of a dicarboxylic acid amidohydrolase | H2O + Monoamide of a dicarboxylic acid <=> NH3 + Dicarboxylate | cytosol | 3.5.1.3 | NOEMGP_08255 | -